One subsystem of 1048264.3 (emmamglass/PATHGENN), a genome-scale metabolic model of Streptococcus pyogenes HKU QMH11M0907901: 12 reactions and 13 genes.
The model file names no subsystems; reactions are grouped by the subsystem or pathway that their identifiers have in BiGG, VMH, KEGG or MetaCyc, so a group may be only a fragment of its pathway.
Identifiers like spj:MGAS2096_Spy1540 are KEGG genes, often of other species, which seem to stand in for this genome's matching genes.

1. ALT, EC 2.6.1.2
   2-Oxoglutarate + L-Alanine <-> Pyruvate + L-Glutamate  (cytosol)
   Genes: spj:MGAS2096_Spy1540

2. Glucosamine--Fructose-6-Phosphate Aminotransferase (Isomerizing), EC 2.6.1.16
   D-fructose-6-phosphate + L-Glutamine <-> D-Glucosamine phosphate + L-Glutamate  (cytosol)
   Genes: spj:MGAS2096_Spy1046 or mas:Mahau_0167

3. Glutamate-Ammonia Ligase, EC 6.3.1.2
   ATP + NH3 + L-Glutamate -> ADP + Phosphate + L-Glutamine + H+  (cytosol)
   Genes: spj:MGAS2096_Spy1622

4. GLUN, EC 3.5.1.2, 3.5.1.38, 6.3.5.4
   H2O + L-Glutamine -> NH3 + L-Glutamate  (cytosol)
   Genes: spy:SPy_0833 or spj:MGAS2096_Spy0711 or haxi:HAALTHF_04080n

5. Succinate-Semialdehyde Dehydrogenase (Nad(P)+), EC 1.2.1.16, 1.2.1.79
   4-Oxobutanoate + H2O + NADP <-> NADPH + Succinate + 2 H+  (cytosol)
   Genes: spj:MGAS2096_Spy0861

6. Succinate-semialdehyde dehydrogenase, EC 1.2.1.16, 1.2.1.24
   H2O + NAD + 4-Oxobutanoate <-> NADH + Succinate + 2 H+  (cytosol)
   Genes: spj:MGAS2096_Spy0861

7. L-Aspartate:ammonia ligase (AMP-forming), EC 6.3.1.1, 6.3.5.4
   NH3 + L-Aspartate + ATP -> L-Asparagine + PPi + AMP + 2 H+  (cytosol)
   Genes: spm:spyM18_1556

8. L-Asparagine:2-oxo-acid aminotransferase, EC 2.6.1.14
   2-Oxo acid + L-Asparagine <-> 2-Oxosuccinamate + L-Amino acid  (cytosol)
   Genes: spj:MGAS2096_Spy0548

9. ASNN, EC 3.5.1.1, 3.5.1.38
   H2O + L-Asparagine -> NH3 + L-Aspartate  (cytosol)
   Genes: lec:LGMK_02530 or spm:spyM18_1853

10. L-Aspartate ammonia-lyase, EC 3.5.1.38, 4.3.1.1
   L-Aspartate <-> NH3 + Fumarate  (cytosol)
   Genes: nev:NTE_00759

11. 2-(Nomega-L-Arginino)Succinate Arginine-Lyase (Fumarate-Forming), EC 4.3.2.1
   L-Argininosuccinate <-> L-Arginine + Fumarate  (cytosol)

12. L-Citrulline:L-aspartate ligase (AMP-forming), EC 6.3.4.5
   ATP + L-Aspartate + Citrulline -> PPi + AMP + 2 H+ + L-Argininosuccinate  (cytosol)

Subsystem: Alanine, aspartate and glutamate metabolism